A KEGG organism pathway
Organism: Tenacibaculum singaporense (Prokaryotes > Bacteria > Bacteroidota > Tenacibaculum)
The steps and any description are KEGG's general ones. This genome's genes are matched to them by orthology.

Reaction sequence 1
1. L-Glutamate => L-Glutamyl-tRNA(Glu). tRNA(Glu) + L-Glutamate + ATP <=> L-Glutamyl-tRNA(Glu) + Diphosphate + AMP (R05578, EC 6.1.1.17). Catalysed by glutamyl-tRNA synthetase: D6T69_02560.
2. L-Glutamyl-tRNA(Glu) => (S)-4-Amino-5-oxopentanoate. L-Glutamyl-tRNA(Glu) + NADPH + H+ <=> (S)-4-Amino-5-oxopentanoate + tRNA(Glu) + NADP+ (R04109, EC 1.2.1.70). Catalysed by glutamyl-tRNA reductase: hemA (D6T69_07405).
3. (S)-4-Amino-5-oxopentanoate => 5-Aminolevulinate. 5-Aminolevulinate <=> (S)-4-Amino-5-oxopentanoate (R02272, EC 5.4.3.8). Catalysed by glutamate-1-semialdehyde 2,1-aminomutase: hemL (D6T69_07425).
4. 5-Aminolevulinate => Porphobilinogen. 2 5-Aminolevulinate <=> Porphobilinogen + 2 H2O (R00036, EC 4.2.1.24). Catalysed by porphobilinogen synthase: hemB (D6T69_07415).
5. Porphobilinogen => Hydroxymethylbilane. 4 Porphobilinogen + H2O <=> Hydroxymethylbilane + 4 Ammonia (R00084, EC 2.5.1.61). Catalysed by hydroxymethylbilane synthase: D6T69_07410.
6. Hydroxymethylbilane => Uroporphyrinogen III. Hydroxymethylbilane <=> Uroporphyrinogen III + H2O (R03165, EC 4.2.1.75). Catalysed by uroporphyrinogen-III synthase: D6T69_01540.
7. Uroporphyrinogen III => Coproporphyrinogen III. Uroporphyrinogen III <=> Coproporphyrinogen III + 4 CO2 (R03197, EC 4.1.1.37). Catalysed by uroporphyrinogen decarboxylase: hemE (D6T69_07430).
8. Coproporphyrinogen III => Protoporphyrinogen IX. Coproporphyrinogen III + Oxygen <=> Protoporphyrinogen IX + 2 CO2 + 2 H2O (R03220, EC 1.3.3.3). Catalysed by coproporphyrinogen III oxidase: D6T69_07445. Alternatively: Coproporphyrinogen III + 2 S-Adenosyl-L-methionine <=> Protoporphyrinogen IX + 2 CO2 + 2 L-Methionine + 2 5'-Deoxyadenosine (R06895, EC 1.3.98.3). Catalysed by oxygen-independent coproporphyrinogen III oxidase: hemN (D6T69_06490).
9. Protoporphyrinogen IX => Protoporphyrin. Protoporphyrinogen IX + 3 Acceptor <=> Protoporphyrin + 3 Reduced acceptor (R12605, EC 1.3.99.-). Catalysed by protoporphyrinogen IX oxidase: D6T69_07385.
10. Protoporphyrin => Heme. Protoporphyrin + Fe2+ <=> Heme + 2 H+ (R00310, EC 4.98.1.1). Catalysed by protoporphyrin/coproporphyrin ferrochelatase: D6T69_07390.

Reaction sequence 2
1. UMP <=> UDP. ATP + UMP <=> ADP + UDP (R00158, EC 2.7.4.22). Catalysed by uridylate kinase: D6T69_00410.
2. UDP <=> UTP. ATP + UDP <=> ADP + UTP (R00156, EC 2.7.4.6). Catalysed by nucleoside-diphosphate kinase: D6T69_13365.
3. UTP => CTP. ATP + UTP + Ammonia <=> ADP + Orthophosphate + CTP (R00571, EC 6.3.4.2). Catalysed by CTP synthase: D6T69_08995. Alternatively: ATP + UTP + L-Glutamine + H2O <=> ADP + Orthophosphate + CTP + L-Glutamate (R00573, EC 6.3.4.2). Catalysed by CTP synthase: D6T69_08995.
4. CTP <=> CDP. ATP + CDP <=> ADP + CTP (R00570, EC 2.7.4.6). Catalysed by nucleoside-diphosphate kinase: D6T69_13365.

Reaction sequence 3
1. L-Aspartate => Iminoaspartate. L-Aspartate + Oxygen <=> Iminoaspartate + Hydrogen peroxide (R00481, EC 1.4.3.16). Catalysed by L-aspartate oxidase: nadB (D6T69_08740).
2. Iminoaspartate => Quinolinate. Quinolinate + 2 H2O + Orthophosphate <=> Iminoaspartate + Glycerone phosphate (R04292, EC 2.5.1.72). Catalysed by quinolinate synthase: nadA (D6T69_08735).
3. Quinolinate => Nicotinate D-ribonucleotide. Nicotinate D-ribonucleotide + Diphosphate + CO2 <=> Quinolinate + 5-Phospho-alpha-D-ribose 1-diphosphate (R03348, EC 2.4.2.19). Catalysed by nicotinate-nucleotide pyrophosphorylase (carboxylating): nadC (D6T69_13600).
4. Nicotinate D-ribonucleotide => Deamino-NAD+. ATP + Nicotinate D-ribonucleotide <=> Diphosphate + Deamino-NAD+ (R03005, EC 2.7.7.18). Catalysed by nicotinate-nucleotide adenylyltransferase: D6T69_00935.
5. Deamino-NAD+ => NAD+. ATP + Deamino-NAD+ + Ammonia <=> AMP + Diphosphate + NAD+ (R00189, EC 6.3.1.5). Catalysed by NAD+ synthase: nadE (D6T69_15720).

Reaction sequence 4
1. Pantothenate => D-4'-Phosphopantothenate. ATP + Pantothenate <=> ADP + D-4'-Phosphopantothenate (R03018, EC 2.7.1.33). Catalysed by type III pantothenate kinase: D6T69_15180.
2. D-4'-Phosphopantothenate => (R)-4'-Phosphopantothenoyl-L-cysteine. CTP + D-4'-Phosphopantothenate + L-Cysteine <=> CMP + Diphosphate + (R)-4'-Phosphopantothenoyl-L-cysteine (R04231, EC 6.3.2.5). Catalysed by phosphopantothenoylcysteine decarboxylase / phosphopantothenate---cysteine ligase: coaBC (D6T69_11975).
3. (R)-4'-Phosphopantothenoyl-L-cysteine => Pantetheine 4'-phosphate. (R)-4'-Phosphopantothenoyl-L-cysteine <=> Pantetheine 4'-phosphate + CO2 (R03269, EC 4.1.1.36). Catalysed by phosphopantothenoylcysteine decarboxylase / phosphopantothenate---cysteine ligase: coaBC.
4. Pantetheine 4'-phosphate => Dephospho-CoA. ATP + Pantetheine 4'-phosphate <=> Diphosphate + Dephospho-CoA (R03035, EC 2.7.7.3). Catalysed by pantetheine-phosphate adenylyltransferase: D6T69_09065.
5. Dephospho-CoA => CoA. ATP + Dephospho-CoA <=> ADP + CoA (R00130, EC 2.7.1.24). Catalysed by dephospho-CoA kinase: D6T69_12865.

Reaction sequence 5
1. Pimeloyl-[acyl-carrier protein] => 8-Amino-7-oxononanoate. Pimeloyl-[acyl-carrier protein] + L-Alanine <=> 8-Amino-7-oxononanoate + Acyl-carrier protein + CO2 (R10124, EC 2.3.1.47). Catalysed by 8-amino-7-oxononanoate synthase: D6T69_01085.
2. New starting compound: Pimeloyl-CoA => 8-Amino-7-oxononanoate. Pimeloyl-CoA + L-Alanine <=> 8-Amino-7-oxononanoate + CoA + CO2 (R03210, EC 2.3.1.47). Catalysed by 8-amino-7-oxononanoate synthase: D6T69_01085.
3. 8-Amino-7-oxononanoate => 7,8-Diaminononanoate. S-Adenosyl-L-methionine + 8-Amino-7-oxononanoate <=> S-Adenosyl-4-methylthio-2-oxobutanoate + 7,8-Diaminononanoate (R03231, EC 2.6.1.62). Catalysed by adenosylmethionine---8-amino-7-oxononanoate aminotransferase: bioA (D6T69_01105).
4. 7,8-Diaminononanoate => Dethiobiotin. ATP + 7,8-Diaminononanoate + CO2 <=> ADP + Orthophosphate + Dethiobiotin (R03182, EC 6.3.3.3). Catalysed by dethiobiotin synthetase: bioD (D6T69_01095).
5. Dethiobiotin => Biotin. Dethiobiotin + Sulfur donor + 2 S-Adenosyl-L-methionine + 2 e- + 2 H+ <=> Biotin + 2 L-Methionine + 2 5'-Deoxyadenosine (R01078, EC 2.8.1.6). Catalysed by biotin synthase: bioB (D6T69_01130).

Reaction sequence 6
1. IMP => N6-(1,2-Dicarboxyethyl)-AMP. GTP + IMP + L-Aspartate <=> GDP + Orthophosphate + N6-(1,2-Dicarboxyethyl)-AMP (R01135, EC 6.3.4.4). Catalysed by adenylosuccinate synthase: D6T69_10400.
2. N6-(1,2-Dicarboxyethyl)-AMP => AMP. N6-(1,2-Dicarboxyethyl)-AMP <=> Fumarate + AMP (R01083, EC 4.3.2.2). Catalysed by adenylosuccinate lyase: D6T69_10820.
3. AMP => ADP. ATP + AMP <=> 2 ADP (R00127, EC 2.7.4.3). Catalysed by adenylate kinase: D6T69_05455, D6T69_13290.
4. ADP => ATP. ATP + NDP <=> ADP + Nucleoside triphosphate (R00331, EC 2.7.4.6). Catalysed by nucleoside-diphosphate kinase: D6T69_13365.

Reaction sequence 7
1. Tetrahydrofolate => 5,10-Methylenetetrahydrofolate. 5,10-Methylenetetrahydrofolate + Glycine + H2O <=> Tetrahydrofolate + L-Serine (R00945, EC 2.1.2.1). Catalysed by glycine hydroxymethyltransferase: D6T69_09700.
2. 5,10-Methylenetetrahydrofolate <=> 5,10-Methenyltetrahydrofolate. 5,10-Methylenetetrahydrofolate + NADP+ <=> 5,10-Methenyltetrahydrofolate + NADPH (R01220, EC 1.5.1.5). Catalysed by methylenetetrahydrofolate dehydrogenase (NADP+) / methenyltetrahydrofolate cyclohydrolase: folD (D6T69_10535).
3. 5,10-Methenyltetrahydrofolate <=> 10-Formyltetrahydrofolate. 5,10-Methenyltetrahydrofolate + H2O <=> 10-Formyltetrahydrofolate + H+ (R01655, EC 3.5.4.9). Catalysed by methylenetetrahydrofolate dehydrogenase (NADP+) / methenyltetrahydrofolate cyclohydrolase: folD.
4. 10-Formyltetrahydrofolate => Tetrahydrofolate. Tetrahydrofolate + Formate + ATP <=> ADP + Orthophosphate + 10-Formyltetrahydrofolate (R00943, EC 6.3.4.3). Catalysed by formate--tetrahydrofolate ligase: D6T69_05465.

Reaction sequence 8
1. Octanoyl-[acp] => [Lipoyl-carrier protein E2]-N6-octanoyl-L-lysine. Octanoyl-[acp] + Lipoyl-carrier protein E2 <=> [Lipoyl-carrier protein E2]-N6-octanoyl-L-lysine + Acyl-carrier protein (R12427, EC 2.3.1.181). Catalysed by lipoyl(octanoyl) transferase: lipB (D6T69_15640).
2. [Lipoyl-carrier protein E2]-N6-octanoyl-L-lysine => Enzyme N6-(dihydrolipoyl)lysine. [Lipoyl-carrier protein E2]-N6-octanoyl-L-lysine + [Fe-S] cluster scaffold protein carrying a [4Fe-4S]2+ cluster + 2 S-Adenosyl-L-methionine + 2 Reduced [2Fe-2S] ferredoxin + 8 H+ <=> Enzyme N6-(dihydrolipoyl)lysine + [Fe-S] cluster scaffold protein + 2 Hydrogen sulfide + 4 Fe2+ + 2 L-Methionine + 2 5'-Deoxyadenosine + 2 Oxidized [2Fe-2S] ferredoxin (R12423, EC 2.8.1.8). Catalysed by lipoyl synthase: lipA (D6T69_08135).
3. From the substrate of step 1: Octanoyl-[acp] => [Glycine cleavage system H]-N6-octanoyl-L-lysine. Octanoyl-[acp] + Glycine cleavage system H <=> [Glycine cleavage system H]-N6-octanoyl-L-lysine + Acyl-carrier protein (R12428, EC 2.3.1.181). Catalysed by lipoyl(octanoyl) transferase: lipB.
4. [Glycine cleavage system H]-N6-octanoyl-L-lysine => Dihydrolipoylprotein. [Glycine cleavage system H]-N6-octanoyl-L-lysine + [Fe-S] cluster scaffold protein carrying a [4Fe-4S]2+ cluster + 2 S-Adenosyl-L-methionine + 2 Reduced [2Fe-2S] ferredoxin + 8 H+ <=> Dihydrolipoylprotein + [Fe-S] cluster scaffold protein + 2 Hydrogen sulfide + 4 Fe2+ + 2 L-Methionine + 2 5'-Deoxyadenosine + 2 Oxidized [2Fe-2S] ferredoxin (R12424, EC 2.8.1.8). Catalysed by lipoyl synthase: lipA.

Reaction sequence 9 (genes listed for only part of it)
1. GTP => 2,5-Diamino-6-(5-phospho-D-ribosylamino)pyrimidin-4(3H)-one. GTP + 4 H2O <=> Formate + 2,5-Diamino-6-(5-phospho-D-ribosylamino)pyrimidin-4(3H)-one + 2 Orthophosphate (R00425, EC 3.5.4.25). Catalysed by 3,4-dihydroxy 2-butanone 4-phosphate synthase / GTP cyclohydrolase II: ribB (D6T69_12275).
2. 2,5-Diamino-6-(5-phospho-D-ribosylamino)pyrimidin-4(3H)-one => 5-Amino-6-(5'-phosphoribosylamino)uracil. 2,5-Diamino-6-(5-phospho-D-ribosylamino)pyrimidin-4(3H)-one + H2O <=> 5-Amino-6-(5'-phosphoribosylamino)uracil + Ammonia (R03459, EC 3.5.4.26). Catalysed by diaminohydroxyphosphoribosylaminopyrimidine deaminase / 5-amino-6-(5-phosphoribosylamino)uracil reductase: ribD (D6T69_09775).
3. 5-Amino-6-(5'-phosphoribosylamino)uracil => 5-Amino-6-(5'-phospho-D-ribitylamino)uracil. 5-Amino-6-(5'-phospho-D-ribitylamino)uracil + NADP+ <=> 5-Amino-6-(5'-phosphoribosylamino)uracil + NADPH + H+ (R03458, EC 1.1.1.193). Catalysed by diaminohydroxyphosphoribosylaminopyrimidine deaminase / 5-amino-6-(5-phosphoribosylamino)uracil reductase: ribD.
4. 5-Amino-6-(5'-phospho-D-ribitylamino)uracil => 5-Amino-6-(1-D-ribitylamino)uracil. Reaction R07280. No gene is listed for this step.
5. New starting compound: D-Ribulose 5-phosphate => L-3,4-Dihydroxybutan-2-one 4-phosphate. D-Ribulose 5-phosphate <=> L-3,4-Dihydroxybutan-2-one 4-phosphate + Formate (R07281, EC 4.1.99.12). Catalysed by 3,4-dihydroxy 2-butanone 4-phosphate synthase / GTP cyclohydrolase II: ribB.
6. 5-Amino-6-(1-D-ribitylamino)uracil + L-3,4-Dihydroxybutan-2-one 4-phosphate => 6,7-Dimethyl-8-(D-ribityl)lumazine. 5-Amino-6-(1-D-ribitylamino)uracil + L-3,4-Dihydroxybutan-2-one 4-phosphate <=> 6,7-Dimethyl-8-(D-ribityl)lumazine + 2 H2O + Orthophosphate (R04457, EC 2.5.1.78). Catalysed by 6,7-dimethyl-8-ribityllumazine synthase: D6T69_13400.
7. 6,7-Dimethyl-8-(D-ribityl)lumazine => Riboflavin. 2 6,7-Dimethyl-8-(D-ribityl)lumazine <=> Riboflavin + 5-Amino-6-(1-D-ribitylamino)uracil (R00066, EC 2.5.1.9). Catalysed by riboflavin synthase: D6T69_00775.
8. Riboflavin => FMN. ATP + Riboflavin <=> ADP + FMN (R00549, EC 2.7.1.26). Catalysed by riboflavin kinase / FMN adenylyltransferase: D6T69_03350.
9. FMN => FAD. ATP + FMN <=> Diphosphate + FAD (R00161, EC 2.7.7.2). Catalysed by riboflavin kinase / FMN adenylyltransferase: D6T69_03350.

Reaction sequence 10 (genes listed for only part of it)
1. GTP => Formamidopyrimidine nucleoside triphosphate. GTP + H2O <=> Formamidopyrimidine nucleoside triphosphate (R00428, EC 3.5.4.16). Catalysed by GTP cyclohydrolase IA: folE (D6T69_13570).
2. Formamidopyrimidine nucleoside triphosphate => 2,5-Diaminopyrimidine nucleoside triphosphate. Formamidopyrimidine nucleoside triphosphate + H2O <=> 2,5-Diaminopyrimidine nucleoside triphosphate + Formate (R05046, EC 3.5.4.16). Catalysed by GTP cyclohydrolase IA: folE.
3. 2,5-Diaminopyrimidine nucleoside triphosphate <=> 2,5-Diamino-6-(5'-triphosphoryl-3',4'-trihydroxy-2'-oxopentyl)-amino-4-oxopyrimidine (R05048, EC 3.5.4.16). Catalysed by GTP cyclohydrolase IA: folE.
4. 2,5-Diamino-6-(5'-triphosphoryl-3',4'-trihydroxy-2'-oxopentyl)-amino-4-oxopyrimidine => 7,8-Dihydroneopterin 3'-triphosphate. 7,8-Dihydroneopterin 3'-triphosphate + H2O <=> 2,5-Diamino-6-(5'-triphosphoryl-3',4'-trihydroxy-2'-oxopentyl)-amino-4-oxopyrimidine (R04639, EC 3.5.4.16). Catalysed by GTP cyclohydrolase IA: folE.
5. 7,8-Dihydroneopterin 3'-triphosphate => Dihydroneopterin phosphate. Reaction R04638. No gene is listed for this step.
6. Dihydroneopterin phosphate => 7,8-Dihydroneopterin. Reaction R04621. No gene is listed for this step.
* Alternative to steps 5-6: 7,8-Dihydroneopterin 3'-triphosphate => 7,8-Dihydroneopterin. 7,8-Dihydroneopterin 3'-triphosphate + 3 H2O <=> 7,8-Dihydroneopterin + 3 Orthophosphate (R04620, EC 3.1.3.1). Catalysed by alkaline phosphatase D: D6T69_00215, D6T69_13360.
7. 7,8-Dihydroneopterin => 6-(Hydroxymethyl)-7,8-dihydropterin. 7,8-Dihydroneopterin <=> Glycolaldehyde + 6-(Hydroxymethyl)-7,8-dihydropterin (R03504, EC 4.1.2.25). Catalysed by 7,8-dihydroneopterin aldolase/epimerase/oxygenase: folB (D6T69_03110).
8. 6-(Hydroxymethyl)-7,8-dihydropterin => 6-Hydroxymethyl-7,8-dihydropterin diphosphate. Reaction R03503. No gene is listed for this step.
9. From the product of step 7: 6-(Hydroxymethyl)-7,8-dihydropterin => Dihydropteroate. 6-(Hydroxymethyl)-7,8-dihydropterin + 4-Aminobenzoate <=> Dihydropteroate + H2O (R03066, EC 2.5.1.15). Catalysed by dihydropteroate synthase: folP (D6T69_05895).
10. From the product of step 8: 6-Hydroxymethyl-7,8-dihydropterin diphosphate => Dihydropteroate. 6-Hydroxymethyl-7,8-dihydropterin diphosphate + 4-Aminobenzoate <=> Diphosphate + Dihydropteroate (R03067, EC 2.5.1.15). Catalysed by dihydropteroate synthase: folP.
11. Dihydropteroate => Dihydrofolate. ATP + Dihydropteroate + L-Glutamate <=> ADP + Orthophosphate + Dihydrofolate (R02237, EC 6.3.2.12, 6.3.2.17). Catalysed by dihydrofolate synthase / folylpolyglutamate synthase: D6T69_05585.
12. Dihydrofolate <=> Tetrahydrofolate. Tetrahydrofolate + NAD+ <=> Dihydrofolate + NADH + H+ (R00936, EC 1.5.1.3). Catalysed by dihydrofolate reductase: D6T69_04545. Alternatively: Tetrahydrofolate + NADP+ <=> Dihydrofolate + NADPH + H+ (R00939, EC 1.5.1.3). Catalysed by dihydrofolate reductase: D6T69_04545.

Reaction sequence 11 (genes listed for only part of it)
1. Cob(II)yrinate a,c diamide => Adenosyl cobyrinate a,c diamide. 2 ATP + 2 Cob(II)yrinate a,c diamide + [Reduced NADPH---hemoprotein reductase] <=> 2 Triphosphate + 2 Adenosyl cobyrinate a,c diamide + [Oxidized NADPH---hemoprotein reductase] (R12184, EC 2.5.1.17). Catalysed by cob(I)alamin adenosyltransferase: D6T69_12090.
2. Adenosyl cobyrinate a,c diamide => Adenosyl cobyrinate hexaamide. Reaction R05225. No gene is listed for this step.
3. Adenosyl cobyrinate hexaamide => Adenosyl cobinamide. Reaction R07302. No gene is listed for this step.
4. Adenosyl cobinamide => Adenosyl cobinamide phosphate. Adenosyl cobinamide + ATP <=> Adenosyl cobinamide phosphate + ADP (R05221, EC 2.7.1.156). Catalysed by adenosylcobinamide kinase / adenosylcobinamide-phosphate guanylyltransferase: D6T69_09285. Alternatively: Adenosyl cobinamide + GTP <=> Adenosyl cobinamide phosphate + GDP (R06558, EC 2.7.1.156). Catalysed by adenosylcobinamide kinase / adenosylcobinamide-phosphate guanylyltransferase: D6T69_09285.
5. Adenosyl cobinamide phosphate => Adenosine-GDP-cobinamide. Adenosyl cobinamide phosphate + GTP <=> Adenosine-GDP-cobinamide + Diphosphate (R05222, EC 2.7.7.62). Catalysed by adenosylcobinamide kinase / adenosylcobinamide-phosphate guanylyltransferase: D6T69_09285.
6. New starting compound: Dimethylbenzimidazole => N1-(5-Phospho-alpha-D-ribosyl)-5,6-dimethylbenzimidazole. Nicotinate D-ribonucleotide + Dimethylbenzimidazole <=> Nicotinate + N1-(5-Phospho-alpha-D-ribosyl)-5,6-dimethylbenzimidazole + H+ (R04148, EC 2.4.2.21). Catalysed by nicotinate-nucleotide--dimethylbenzimidazole phosphoribosyltransferase: cobT (D6T69_09280).
7. N1-(5-Phospho-alpha-D-ribosyl)-5,6-dimethylbenzimidazole => alpha-Ribazole. N1-(5-Phospho-alpha-D-ribosyl)-5,6-dimethylbenzimidazole + H2O <=> alpha-Ribazole + Orthophosphate (R04594, EC 3.1.3.73). Catalysed by alpha-ribazole phosphatase: cobC (D6T69_09270).
8. Adenosine-GDP-cobinamide + alpha-Ribazole => Cobamide coenzyme. Cobamide coenzyme + GMP <=> Adenosine-GDP-cobinamide + alpha-Ribazole (R05223, EC 2.7.8.26). Catalysed by adenosylcobinamide-GDP ribazoletransferase: D6T69_09275.

Reaction sequence 12 (genes listed for only part of it)
1. L-Glutamyl-tRNA(Glu) => (S)-4-Amino-5-oxopentanoate. Reaction R04109 (hemA), as in step 2 of reaction sequence 1.
2. (S)-4-Amino-5-oxopentanoate => 5-Aminolevulinate. Reaction R02272 (hemL), as in step 3 of reaction sequence 1.
3. 5-Aminolevulinate => Porphobilinogen. Reaction R00036 (hemB), as in step 4 of reaction sequence 1.
4. Porphobilinogen => Hydroxymethylbilane. Reaction R00084 (D6T69_07410), as in step 5 of reaction sequence 1.
5. Hydroxymethylbilane => Uroporphyrinogen III. Reaction R03165 (D6T69_01540), as in step 6 of reaction sequence 1.
6. Uroporphyrinogen III => Precorrin 2. 2 S-Adenosyl-L-methionine + Uroporphyrinogen III <=> 2 S-Adenosyl-L-homocysteine + Precorrin 2 (R03194, EC 2.1.1.107). Catalysed by uroporphyrin-III C-methyltransferase: cobA (D6T69_08825).
7. Precorrin 2 => Sirohydrochlorin. Precorrin 2 + NAD+ <=> Sirohydrochlorin + NADH + H+ (R03947, EC 1.3.1.76). Catalysed by precorrin-2 dehydrogenase: D6T69_08830.
8. Sirohydrochlorin => Siroheme. Reaction R02864. No gene is listed for this step.

Reaction sequence 13 (genes listed for only part of it)
1. L-Tryptophan => L-Formylkynurenine. L-Tryptophan + Oxygen <=> L-Formylkynurenine (R00678, EC 1.13.11.11). Catalysed by tryptophan 2,3-dioxygenase: D6T69_01795.
2. L-Formylkynurenine => L-Kynurenine. Reaction R01959. No gene is listed for this step.
3. L-Kynurenine => 3-Hydroxy-L-kynurenine. L-Kynurenine + Oxygen + NADPH + H+ <=> 3-Hydroxy-L-kynurenine + NADP+ + H2O (R01960, EC 1.14.13.9). Catalysed by kynurenine 3-monooxygenase: D6T69_12465.
4. 3-Hydroxy-L-kynurenine => 3-Hydroxyanthranilate. 3-Hydroxy-L-kynurenine + H2O <=> 3-Hydroxyanthranilate + L-Alanine (R02668, EC 3.7.1.3). Catalysed by kynureninase: kynU (D6T69_12475).
5. 3-Hydroxyanthranilate => 2-Amino-3-carboxymuconate semialdehyde. 3-Hydroxyanthranilate + Oxygen <=> 2-Amino-3-carboxymuconate semialdehyde (R02665, EC 1.13.11.6). Catalysed by 3-hydroxyanthranilate 3,4-dioxygenase: D6T69_12435.
6. 2-Amino-3-carboxymuconate semialdehyde => Quinolinate. Quinolinate + H2O <=> 2-Amino-3-carboxymuconate semialdehyde (R04293). Non-enzymatic.
7. Quinolinate => Nicotinate D-ribonucleotide. Reaction R03348 (nadC), as in step 3 of reaction sequence 3.
8. Nicotinate D-ribonucleotide => Deamino-NAD+. Reaction R03005 (D6T69_00935), as in step 4 of reaction sequence 3.
9. Deamino-NAD+ => NAD+. Reaction R00189 (nadE), as in step 5 of reaction sequence 3.

Reaction sequence 14 (genes listed for only part of it)
1. Sulfur-carrier protein => Adenylyl-[sulfur-carrier protein]. Reaction R07459. No gene is listed for this step.
2. Adenylyl-[sulfur-carrier protein] => Thiocarboxy-[sulfur-carrier protein]. Reaction R07461. No gene is listed for this step.
3. New starting compound: L-Tyrosine => Iminoglycine. L-Tyrosine + S-Adenosyl-L-methionine + Reduced acceptor <=> Iminoglycine + 4-Cresol + 5'-Deoxyadenosine + L-Methionine + Acceptor (R10246, EC 4.1.99.19). Catalysed by 2-iminoacetate synthase: thiH (D6T69_13715).
4. 1-Deoxy-D-xylulose 5-phosphate + Iminoglycine + Thiocarboxy-[sulfur-carrier protein] => 2-[(2R,5Z)-2-Carboxy-4-methylthiazol-5(2H)-ylidene]ethyl phosphate. 1-Deoxy-D-xylulose 5-phosphate + Iminoglycine + Thiocarboxy-[sulfur-carrier protein] <=> 2-[(2R,5Z)-2-Carboxy-4-methylthiazol-5(2H)-ylidene]ethyl phosphate + Sulfur-carrier protein + 2 H2O (R10247, EC 2.8.1.10). Catalysed by thiazole synthase: D6T69_13720.
5. 2-[(2R,5Z)-2-Carboxy-4-methylthiazol-5(2H)-ylidene]ethyl phosphate => 2-(2-Carboxy-4-methylthiazol-5-yl)ethyl phosphate. Reaction R09977. No gene is listed for this step.
6. New starting compound: Aminoimidazole ribotide => 4-Amino-2-methyl-5-(phosphooxymethyl)pyrimidine. Aminoimidazole ribotide + S-Adenosyl-L-methionine <=> 4-Amino-2-methyl-5-(phosphooxymethyl)pyrimidine + 5'-Deoxyadenosine + L-Methionine + Formate + CO (R03472, EC 4.1.99.17). Catalysed by phosphomethylpyrimidine synthase: thiC (D6T69_13740).
7. 4-Amino-2-methyl-5-(phosphooxymethyl)pyrimidine => 4-Amino-5-hydroxymethyl-2-methylpyrimidine diphosphate. ATP + 4-Amino-2-methyl-5-(phosphooxymethyl)pyrimidine <=> ADP + 4-Amino-5-hydroxymethyl-2-methylpyrimidine diphosphate (R04509, EC 2.7.4.7). Catalysed by hydroxymethylpyrimidine/phosphomethylpyrimidine kinase: D6T69_13730.
8. 4-Amino-5-hydroxymethyl-2-methylpyrimidine diphosphate + 2-(2-Carboxy-4-methylthiazol-5-yl)ethyl phosphate => Thiamin monophosphate. 4-Amino-5-hydroxymethyl-2-methylpyrimidine diphosphate + 2-(2-Carboxy-4-methylthiazol-5-yl)ethyl phosphate <=> Thiamin monophosphate + Diphosphate + CO2 (R10712, EC 2.5.1.3). Catalysed by thiamine-phosphate pyrophosphorylase: thiE (D6T69_13725), D6T69_13735.
9. Thiamin monophosphate => Thiamin diphosphate. ATP + Thiamin monophosphate <=> ADP + Thiamin diphosphate (R00617, EC 2.7.4.16). Catalysed by thiamine-monophosphate kinase: thiL (D6T69_00960).

Reaction sequence 15
1. L-Glutamine => Carbamoyl phosphate. 2 ATP + L-Glutamine + HCO3- + H2O <=> 2 ADP + Orthophosphate + L-Glutamate + Carbamoyl phosphate (R00575, EC 6.3.5.5). Catalysed by carbamoyl-phosphate synthase large subunit: D6T69_09005; carbamoyl-phosphate synthase small subunit: D6T69_13775.
2. Carbamoyl phosphate => N-Carbamoyl-L-aspartate. Carbamoyl phosphate + L-Aspartate <=> Orthophosphate + N-Carbamoyl-L-aspartate (R01397, EC 2.1.3.2). Catalysed by aspartate carbamoyltransferase catalytic subunit: D6T69_07620.
3. N-Carbamoyl-L-aspartate => (S)-Dihydroorotate. (S)-Dihydroorotate + H2O <=> N-Carbamoyl-L-aspartate (R01993, EC 3.5.2.3). Catalysed by dihydroorotase: D6T69_01520, D6T69_12565.
4. (S)-Dihydroorotate => Orotate. (S)-Dihydroorotate + Quinone <=> Orotate + Hydroquinone (R01868, EC 1.3.5.2). Catalysed by dihydroorotate dehydrogenase: D6T69_10620.
5. Orotate + 5-Phospho-alpha-D-ribose 1-diphosphate => Orotidine 5'-phosphate. Orotidine 5'-phosphate + Diphosphate <=> Orotate + 5-Phospho-alpha-D-ribose 1-diphosphate (R01870, EC 2.4.2.10). Catalysed by orotate phosphoribosyltransferase: D6T69_12355.
6. Orotidine 5'-phosphate => UMP. Orotidine 5'-phosphate <=> UMP + CO2 (R00965, EC 4.1.1.23). Catalysed by orotidine-5'-phosphate decarboxylase: pyrF (D6T69_14680).

Reaction sequence 16 (genes listed for only part of it)
1. Chorismate <=> Isochorismate. Reaction R01717. No gene is listed for this step.
2. Isochorismate => 2-Succinyl-5-enolpyruvyl-6-hydroxy-3-cyclohexene-1-carboxylate. Isochorismate + 2-Oxoglutarate <=> 2-Succinyl-5-enolpyruvyl-6-hydroxy-3-cyclohexene-1-carboxylate + CO2 (R08165, EC 2.2.1.9). Catalysed by 2-succinyl-5-enolpyruvyl-6-hydroxy-3-cyclohexene-1-carboxylate synthase: menD (D6T69_13105).
3. 2-Succinyl-5-enolpyruvyl-6-hydroxy-3-cyclohexene-1-carboxylate => (1R,6R)-6-Hydroxy-2-succinylcyclohexa-2,4-diene-1-carboxylate. Reaction R08166. No gene is listed for this step.
4. (1R,6R)-6-Hydroxy-2-succinylcyclohexa-2,4-diene-1-carboxylate => 2-Succinylbenzoate. Reaction R04031. No gene is listed for this step.
5. 2-Succinylbenzoate => 2-Succinylbenzoyl-CoA. ATP + 2-Succinylbenzoate + CoA <=> AMP + Diphosphate + 2-Succinylbenzoyl-CoA (R04030, EC 6.2.1.26). Catalysed by o-succinylbenzoate---CoA ligase: D6T69_11435.
6. 2-Succinylbenzoyl-CoA => 1,4-Dihydroxy-2-naphthoyl-CoA. 2-Succinylbenzoyl-CoA <=> 1,4-Dihydroxy-2-naphthoyl-CoA + H2O (R07263, EC 4.1.3.36). Catalysed by naphthoate synthase: D6T69_13090.
7. 1,4-Dihydroxy-2-naphthoyl-CoA => 1,4-Dihydroxy-2-naphthoate. 1,4-Dihydroxy-2-naphthoyl-CoA + H2O <=> 1,4-Dihydroxy-2-naphthoate + CoA (R07262, EC 3.1.2.28). Catalysed by 1,4-dihydroxy-2-naphthoyl-CoA hydrolase: D6T69_12810.
8. 1,4-Dihydroxy-2-naphthoate + all-trans-Polyprenyl diphosphate => Demethylmenaquinol. all-trans-Polyprenyl diphosphate + 1,4-Dihydroxy-2-naphthoate <=> Demethylmenaquinol + Diphosphate + CO2 (R10757, EC 2.5.1.74). Catalysed by 1,4-dihydroxy-2-naphthoate polyprenyltransferase: menA (D6T69_11460).
9. Demethylmenaquinol => Menaquinol. Demethylmenaquinol + S-Adenosyl-L-methionine <=> Menaquinol + S-Adenosyl-L-homocysteine (R09736, EC 2.1.1.163). Catalysed by demethylmenaquinone methyltransferase / 2-methoxy-6-polyprenyl-1,4-benzoquinol methylase: ubiE (D6T69_05125).

Reaction sequence 17 (genes listed for only part of it)
1. Malonyl-[acyl-carrier protein] => Malonyl-[acp] methyl ester. Reaction R09543. No gene is listed for this step.
2. Malonyl-[acp] methyl ester => 3-Ketoglutaryl-[acp] methyl ester. Malonyl-[acp] methyl ester + Malonyl-[acyl-carrier protein] <=> 3-Ketoglutaryl-[acp] methyl ester + CO2 + Acyl-carrier protein (R10115, EC 2.3.1.179). Catalysed by 3-oxoacyl-[acyl-carrier-protein] synthase II: fabF (D6T69_03810).
3. 3-Ketoglutaryl-[acp] methyl ester => 3-Hydroxyglutaryl-[acp] methyl ester. 3-Ketoglutaryl-[acp] methyl ester + NADPH + H+ <=> 3-Hydroxyglutaryl-[acp] methyl ester + NADP+ (R10116, EC 1.1.1.100). Catalysed by 3-oxoacyl-[acyl-carrier protein] reductase: fabG (D6T69_09580), D6T69_12440.
4. 3-Hydroxyglutaryl-[acp] methyl ester => Enoylglutaryl-[acp] methyl ester. Reaction R10117. No gene is listed for this step.
5. Enoylglutaryl-[acp] methyl ester => Glutaryl-[acp] methyl ester. Enoylglutaryl-[acp] methyl ester + NADPH + H+ <=> Glutaryl-[acp] methyl ester + NADP+ (R10118, EC 1.3.1.10). Catalysed by enoyl-[acyl-carrier protein] reductase I: D6T69_11960.
6. Glutaryl-[acp] methyl ester => 3-Ketopimeloyl-[acp] methyl ester. Glutaryl-[acp] methyl ester + Malonyl-[acyl-carrier protein] <=> 3-Ketopimeloyl-[acp] methyl ester + CO2 + Acyl-carrier protein (R10119, EC 2.3.1.179). Catalysed by 3-oxoacyl-[acyl-carrier-protein] synthase II: fabF.
7. 3-Ketopimeloyl-[acp] methyl ester => 3-Hydroxypimeloyl-[acp] methyl ester. 3-Ketopimeloyl-[acp] methyl ester + NADPH + H+ <=> 3-Hydroxypimeloyl-[acp] methyl ester + NADP+ (R10120, EC 1.1.1.100). Catalysed by 3-oxoacyl-[acyl-carrier protein] reductase: fabG, D6T69_12440.
8. 3-Hydroxypimeloyl-[acp] methyl ester => Enoylpimeloyl-[acp] methyl ester. Reaction R10121. No gene is listed for this step.
9. Enoylpimeloyl-[acp] methyl ester => Pimeloyl-[acyl-carrier protein] methyl ester. Enoylpimeloyl-[acp] methyl ester + NADPH + H+ <=> Pimeloyl-[acyl-carrier protein] methyl ester + NADP+ (R10122, EC 1.3.1.10). Catalysed by enoyl-[acyl-carrier protein] reductase I: D6T69_11960.
10. Pimeloyl-[acyl-carrier protein] methyl ester => Pimeloyl-[acyl-carrier protein]. Reaction R09725. No gene is listed for this step.

Reaction sequence 18 (genes listed for only part of it)
1. L-Valine <=> 3-Methyl-2-oxobutanoic acid. L-Valine + 2-Oxoglutarate <=> 3-Methyl-2-oxobutanoic acid + L-Glutamate (R01214, EC 2.6.1.42). Catalysed by branched-chain amino acid aminotransferase: D6T69_11135, D6T69_12675, D6T69_15445.
2. 3-Methyl-2-oxobutanoic acid => 2-Dehydropantoate. 5,10-Methylenetetrahydrofolate + 3-Methyl-2-oxobutanoic acid + H2O <=> Tetrahydrofolate + 2-Dehydropantoate (R01226, EC 2.1.2.11). Catalysed by 3-methyl-2-oxobutanoate hydroxymethyltransferase: panB (D6T69_01200).
3. 2-Dehydropantoate => (R)-Pantoate. Reaction R02472. No gene is listed for this step.
4. New starting compound: L-Aspartate => beta-Alanine. L-Aspartate <=> beta-Alanine + CO2 (R00489, EC 4.1.1.11). Catalysed by aspartate 1-decarboxylase: D6T69_03650.
5. (R)-Pantoate + beta-Alanine => Pantothenate. ATP + (R)-Pantoate + beta-Alanine <=> AMP + Diphosphate + Pantothenate (R02473, EC 6.3.2.1). Catalysed by pantoate--beta-alanine ligase: D6T69_03645.

Reaction sequence 19 (genes listed for only part of it)
1. GTP => (8S)-3',8-Cyclo-7,8-dihydroguanosine 5'-triphosphate. GTP + S-Adenosyl-L-methionine + Reduced acceptor <=> (8S)-3',8-Cyclo-7,8-dihydroguanosine 5'-triphosphate + 5'-Deoxyadenosine + L-Methionine + Acceptor (R09394, EC 4.1.99.22). Catalysed by GTP 3',8-cyclase: moaA (D6T69_02115).
2. (8S)-3',8-Cyclo-7,8-dihydroguanosine 5'-triphosphate => Precursor Z. (8S)-3',8-Cyclo-7,8-dihydroguanosine 5'-triphosphate + H2O <=> Precursor Z + Diphosphate (R11372, EC 4.6.1.17). Catalysed by cyclic pyranopterin monophosphate synthase: moaC (D6T69_02130).
3. Precursor Z => Molybdopterin. Precursor Z + 2 Thiocarboxy-[sulfur-carrier protein] <=> Molybdopterin + 2 Sulfur-carrier protein (R09395, EC 2.8.1.12). Catalysed by molybdopterin synthase catalytic subunit: D6T69_01730.
4. Molybdopterin => Adenylated molybdopterin. Reaction R09726. No gene is listed for this step.
5. Adenylated molybdopterin => Molybdoenzyme molybdenum cofactor. Adenylated molybdopterin + Molybdate <=> Molybdoenzyme molybdenum cofactor + AMP + H2O (R09735, EC 2.10.1.1). Catalysed by molybdopterin molybdotransferase: D6T69_02120.

Further reactions
* 2-Methoxy-6-all-trans-polyprenyl-1,4-benzoquinol => 5-Methoxy-2-methyl-3-(all-trans-polyprenyl)benzene-1,4-diol. S-Adenosyl-L-methionine + 2-Methoxy-6-all-trans-polyprenyl-1,4-benzoquinol <=> S-Adenosyl-L-homocysteine + 5-Methoxy-2-methyl-3-(all-trans-polyprenyl)benzene-1,4-diol (R09737, EC 2.1.1.201). Catalysed by demethylmenaquinone methyltransferase / 2-methoxy-6-polyprenyl-1,4-benzoquinol methylase: ubiE.
* Coproporphyrin III => Fe-coproporphyrin III. Fe-coproporphyrin III + 2 H+ <=> Coproporphyrin III + Fe2+ (R11329, EC 4.99.1.9). Catalysed by protoporphyrin/coproporphyrin ferrochelatase: D6T69_07390.
* D-Fructose 6-phosphate => D-Mannose 6-phosphate. D-Mannose 6-phosphate <=> D-Fructose 6-phosphate (R00772, EC 5.3.1.8). Catalysed by mannose-6-phosphate isomerase: D6T69_11595.
* UDP-glucose => UDP-glucuronate. UDP-glucose + H2O + 2 NAD+ <=> UDP-glucuronate + 2 NADH + 2 H+ (R00286, EC 1.1.1.22). Catalysed by UDPglucose 6-dehydrogenase: D6T69_05610.
* 2-Oxo-3-hydroxy-4-phosphobutanoate <=> O-Phospho-4-hydroxy-L-threonine. O-Phospho-4-hydroxy-L-threonine + 2-Oxoglutarate <=> 2-Oxo-3-hydroxy-4-phosphobutanoate + L-Glutamate (R05085, EC 2.6.1.52). Catalysed by phosphoserine aminotransferase: serC (D6T69_10030).
* 3-Amino-2-oxopropyl phosphate => Pyridoxine phosphate. 3-Amino-2-oxopropyl phosphate + 1-Deoxy-D-xylulose 5-phosphate <=> Pyridoxine phosphate + Orthophosphate + 2 H2O (R05838, EC 2.6.99.2). Catalysed by pyridoxine 5-phosphate synthase: D6T69_15790.
* Pyridoxine phosphate => Pyridoxal phosphate. Pyridoxine phosphate + Oxygen <=> Hydrogen peroxide + Pyridoxal phosphate (R00278, EC 1.4.3.5). Catalysed by pyridoxamine 5'-phosphate oxidase: pdxH (D6T69_06660).
* 3-Aminopropanal => beta-Alanine. 3-Aminopropanal + NAD+ + H2O <=> beta-Alanine + NADH + H+ (R00904, EC 1.2.1.3). Catalysed by aldehyde dehydrogenase (NAD+): D6T69_04890.
* 8-Amino-7-(carboxyamino)nonanoate => Dethiobiotin. 8-Amino-7-(carboxyamino)nonanoate + ATP <=> Dethiobiotin + ADP + Orthophosphate (R12934, EC 6.3.3.3). Catalysed by dethiobiotin synthetase: bioD.
* Chorismate => 4-Amino-4-deoxychorismate. Chorismate + L-Glutamine <=> 4-Amino-4-deoxychorismate + L-Glutamate (R01716, EC 2.6.1.85). Catalysed by para-aminobenzoate synthetase component I: pabB (D6T69_04460).
* Heme => Heme O. Heme + H2O + trans,trans-Farnesyl diphosphate <=> Heme O + Diphosphate (R07411, EC 2.5.1.141). Catalysed by heme o synthase: cyoE (D6T69_03725).
* Heme O => Heme A. Heme O + H2O + 2 Acceptor <=> Heme A + 2 Reduced acceptor (R07412, EC 1.17.99.9). Catalysed by heme a synthase: D6T69_02060.
* GTP => 7,8-Dihydroneopterin 3'-triphosphate. GTP + H2O <=> 7,8-Dihydroneopterin 3'-triphosphate + Formate (R00424, EC 3.5.4.16). Catalysed by GTP cyclohydrolase IA: folE.
* 7,8-Dihydroneopterin 3'-triphosphate => 6-Pyruvoyltetrahydropterin. 7,8-Dihydroneopterin 3'-triphosphate <=> 6-Pyruvoyltetrahydropterin + Triphosphate (R04286, EC 4.2.3.12). Catalysed by 6-pyruvoyltetrahydropterin/6-carboxytetrahydropterin synthase: D6T69_02330, D6T69_11600.
* 4-Methyl-5-(2-phosphooxyethyl)thiazole + 4-Amino-5-hydroxymethyl-2-methylpyrimidine diphosphate => Thiamin monophosphate. 4-Amino-5-hydroxymethyl-2-methylpyrimidine diphosphate + 4-Methyl-5-(2-phosphooxyethyl)thiazole <=> Diphosphate + Thiamin monophosphate (R03223, EC 2.5.1.3). Catalysed by thiamine-phosphate pyrophosphorylase: thiE, D6T69_13735.
* NAD+ => NADP+. ATP + NAD+ <=> ADP + NADP+ (R00104, EC 2.7.1.23). Catalysed by NAD+ kinase: D6T69_15800.
* Dihydrofolate <=> Folate. Dihydrofolate + NAD+ <=> Folate + NADH + H+ (R02235, EC 1.5.1.3). Catalysed by dihydrofolate reductase: D6T69_04545.
* Folate => Tetrahydrofolate. Tetrahydrofolate + 2 NAD+ <=> Folate + 2 NADH + 2 H+ (R00937, EC 1.5.1.3). Catalysed by dihydrofolate reductase: D6T69_04545.
* Tetrahydrofolate <=> THF-L-glutamate. ATP + Tetrahydrofolate + L-Glutamate <=> ADP + Orthophosphate + THF-L-glutamate (R00942, EC 6.3.2.17). Catalysed by dihydrofolate synthase / folylpolyglutamate synthase: D6T69_05585.
* Folate => Tetrahydrofolate. Tetrahydrofolate + 2 NADP+ <=> Folate + 2 NADPH + 2 H+ (R00940, EC 1.5.1.3). Catalysed by dihydrofolate reductase: D6T69_04545.
* Dihydrofolate <=> Folate. Dihydrofolate + NADP+ <=> Folate + NADPH + H+ (R02236, EC 1.5.1.3). Catalysed by dihydrofolate reductase: D6T69_04545.
* UDP-glucuronate <=> UDP-D-galacturonate (R01385, EC 5.1.3.6). Catalysed by UDP-glucuronate 4-epimerase: D6T69_05615.
* 4-Amino-5-hydroxymethyl-2-methylpyrimidine => 4-Amino-2-methyl-5-(phosphooxymethyl)pyrimidine. ATP + 4-Amino-5-hydroxymethyl-2-methylpyrimidine <=> ADP + 4-Amino-2-methyl-5-(phosphooxymethyl)pyrimidine (R03471, EC 2.7.1.49). Catalysed by hydroxymethylpyrimidine/phosphomethylpyrimidine kinase: D6T69_13730.
* Enzyme N6-(dihydrolipoyl)lysine <=> Enzyme N6-(lipoyl)lysine. Enzyme N6-(dihydrolipoyl)lysine + NAD+ <=> Enzyme N6-(lipoyl)lysine + NADH + H+ (R07618, EC 1.8.1.4). Catalysed by dihydrolipoyl dehydrogenase: lpdA (D6T69_11305), lpdA (D6T69_15140).
* L-Methionine => S-Adenosyl-L-methionine. Orthophosphate + Diphosphate + S-Adenosyl-L-methionine <=> ATP + L-Methionine + H2O (R00177, EC 2.5.1.6). Catalysed by S-adenosylmethionine synthetase: D6T69_15505.
* Cob(I)alamin => Cobamide coenzyme. ATP + Cob(I)alamin <=> Triphosphate + Cobamide coenzyme (R01492, EC 2.5.1.17). Catalysed by cob(I)alamin adenosyltransferase: D6T69_12090.
* 3-(4-Hydroxyphenyl)pyruvate => Homogentisate. 3-(4-Hydroxyphenyl)pyruvate + Oxygen <=> Homogentisate + CO2 (R02521, EC 1.13.11.27). Catalysed by 4-hydroxyphenylpyruvate dioxygenase: hppD (D6T69_01800).
* L-Cysteine => [Enzyme]-S-sulfanylcysteine. [Enzyme]-cysteine + L-Cysteine <=> [Enzyme]-S-sulfanylcysteine + L-Alanine (R07460, EC 2.8.1.7). Catalysed by cysteine desulfurase: D6T69_11675.
* 7,8-Dihydrobiopterin => Tetrahydrobiopterin. Tetrahydrobiopterin + NADP+ <=> 7,8-Dihydrobiopterin + NADPH + H+ (R11765, EC 1.5.1.3). Catalysed by dihydrofolate reductase: D6T69_04545.
* THF-polyglutamate <=> THF-polyglutamate. ATP + THF-polyglutamate(n) + L-Glutamate <=> ADP + Orthophosphate + THF-polyglutamate(n+1) (R04241, EC 6.3.2.17). Catalysed by dihydrofolate synthase / folylpolyglutamate synthase: D6T69_05585.

This pathway is Biosynthesis of cofactors - Tenacibaculum singaporense.
KEGG pathway tsig01240
Class: Pathway map

Modules complete in this genome
* Adenine ribonucleotide biosynthesis, IMP => ADP,ATP (M00049)
* Pyrimidine ribonucleotide biosynthesis, UMP => UDP/UTP,CDP/CTP (M00052)
* C1-unit interconversion, prokaryotes (M00140)
* NAD biosynthesis, aspartate => quinolinate => NAD (M00115)
* Coenzyme A biosynthesis, pantothenate => CoA (M00120)
* Heme biosynthesis, plants and bacteria, glutamate => heme (M00121)
* Biotin biosynthesis, pimeloyl-ACP/CoA => biotin (M00123)
* Lipoic acid biosynthesis, plants and bacteria, octanoyl-ACP => dihydrolipoyl-E2/H (M00881)
